One subsystem of GCA_000011065.1 (dienerlab/2026_strain_course), a genome-scale metabolic model of an organism or community that the file does not name: 5 reactions and 1 gene.

- Glucose-1-phosphate <-> D-glucose-6-phosphate in the cytosol. alpha-D-Glucose 1-phosphate 1,6-phosphomutase (EC 5.4.2.2), encoded by AE015928_1_1586.
- Ribose 1-phosphate <-> ribose-5-phosphate in the cytosol. D-Ribose 1,5-phosphomutase (EC 5.4.2.2), encoded by AE015928_1_1586.
- alpha-D-Hexose 1-phosphate <-> alpha-D-Hexose 6-phosphate in the cytosol. alpha-D-Hexose 1-phosphate 1,6-phosphomutase (EC 5.4.2.2), encoded by AE015928_1_1586.
- Glucose-1-phosphate <-> beta-D-Glucose 6-phosphate in the cytosol. alpha-D-glucose 1,6-phosphomutase (EC 5.4.2.2), encoded by AE015928_1_1586.
- Ribose 1-phosphate <-> alpha-D-Ribose 5-phosphate in the cytosol. D-Ribose 1,5-phosphomutase (EC 5.4.2.2), encoded by AE015928_1_1586.

Subsystem: glucosylglycerol biosynthesis